A KEGG organism pathway
Organism: Moniliophthora perniciosa (Eukaryotes > Fungi > Basidiomycetes > Agaricomycetes) (part 2 of 2)
Genes are placed on KEGG's reference pathway by orthology. The organism may not use every step.

## Further reactions
- L-Tyrosine <=> 3-(4-Hydroxyphenyl)pyruvate. L-Tyrosine + 2-Oxoglutarate <=> 3-(4-Hydroxyphenyl)pyruvate + L-Glutamate (R00734, EC 2.6.1.9). Catalysed by histidinol-phosphate aminotransferase: MPER_12613.
- L-Tyrosine <=> Tyramine. L-Tyrosine <=> Tyramine + CO2 (R00736, EC 4.1.1.28). Catalysed by aromatic-L-amino-acid/L-tryptophan decarboxylase: MPER_08945.
- Tyramine <=> Dopamine. Tyramine + Oxygen + NADH + H+ <=> Dopamine + NAD+ + H2O (R02383, EC 1.14.18.1). Catalysed by tyrosinase: MPER_00316, MPER_06625, MPER_10173, MPER_11172.
- Geranylgeranyl diphosphate <=> all-trans-Hexaprenyl diphosphate. Geranylgeranyl diphosphate + 2 Isopentenyl diphosphate <=> all-trans-Hexaprenyl diphosphate + 2 Diphosphate (R09246, EC 2.5.1.82). Catalysed by hexaprenyl diphosphate synthase: MPER_08383.
- Menaquinone <=> Menaquinol. Menaquinone + H+ + NADH <=> Menaquinol + NAD+ (R02964, EC 1.6.5.2). Catalysed by NAD(P)H dehydrogenase (quinone): MPER_05683.
- Phylloquinol <=> Phylloquinone. Phylloquinone + NADH + H+ <=> Phylloquinol + NAD+ (R03816, EC 1.6.5.2). Catalysed by NAD(P)H dehydrogenase (quinone): MPER_05683.
- 2-Oxoglutarate <=> Succinyl-CoA. 2-Oxoglutarate + CoA + NAD+ <=> Succinyl-CoA + CO2 + NADH + H+ (R08549, EC 1.2.1.105). Catalysed by dihydrolipoyl dehydrogenase: MPER_13026; 2-oxoglutarate dehydrogenase E2 component (dihydrolipoamide succinyltransferase): MPER_03109.
- L-Glutamate <=> L-Glutamyl 5-phosphate. ATP + L-Glutamate <=> ADP + L-Glutamyl 5-phosphate (R00239, EC 2.7.2.11). Catalysed by glutamate 5-kinase: MPER_10208.
- L-Glutamate <=> N-Acetyl-L-glutamate. Acetyl-CoA + L-Glutamate <=> CoA + N-Acetyl-L-glutamate (R00259, EC 2.3.1.1). Catalysed by amino-acid N-acetyltransferase: MPER_11843.
- Uroporphyrinogen I <=> Coproporphyrinogen I. Uroporphyrinogen I <=> Coproporphyrinogen I + 4 CO2 (R04972, EC 4.1.1.37). Catalysed by uroporphyrinogen decarboxylase: MPER_03269.
- Coproporphyrinogen III <=> Coproporphyrin III. Coproporphyrinogen III + 3 Oxygen <=> Coproporphyrin III + 3 Hydrogen peroxide (R04178, EC 1.3.3.15). Catalysed by protoporphyrinogen/coproporphyrinogen III oxidase: MPER_12747.
- Heme <=> Heme O. Heme + H2O + trans,trans-Farnesyl diphosphate <=> Heme O + Diphosphate (R07411, EC 2.5.1.141). Catalysed by heme o synthase: MPER_08169.
- Heme O <=> Heme A. Heme O + H2O + 2 Acceptor <=> Heme A + 2 Reduced acceptor (R07412, EC 1.17.99.9). Catalysed by heme a synthase: MPER_09003.
- Heme <=> Biliverdin. Heme + 6 Reduced ferredoxin + 3 Oxygen + 6 H+ <=> Biliverdin + Fe2+ + CO + 6 Oxidized ferredoxin + 3 H2O (R11579, EC 1.14.15.20). Catalysed by heme oxygenase (biliverdin-producing, ferredoxin): MPER_11565.
- 3-Phospho-D-glycerate <=> 3-Phospho-D-glyceroyl phosphate. ATP + 3-Phospho-D-glycerate <=> ADP + 3-Phospho-D-glyceroyl phosphate (R01512, EC 2.7.2.3). Catalysed by phosphoglycerate kinase: MPER_12437.
- L-Serine <=> Pyruvate. L-Serine <=> Pyruvate + Ammonia (R00220, EC 4.3.1.17, 4.3.1.19). Catalysed by threonine dehydratase: MPER_09570; L-serine/L-threonine ammonia-lyase: MPER_05239, MPER_11673.
- L-Cystathionine <=> L-Cysteine. L-Cystathionine + H2O <=> L-Cysteine + Ammonia + 2-Oxobutanoate (R01001, EC 4.4.1.1). Catalysed by cystathionine gamma-lyase: MPER_05332.
- L-Cystathionine <=> L-Homocysteine. L-Cystathionine + H2O <=> L-Homocysteine + Ammonia + Pyruvate (R01286, EC 4.4.1.13). Catalysed by cysteine-S-conjugate beta-lyase: MPER_10633.
- 2-Phospho-D-glycerate <=> Phosphoenolpyruvate. 2-Phospho-D-glycerate <=> Phosphoenolpyruvate + H2O (R00658, EC 4.2.1.11). Catalysed by enolase 1/2/3: MPER_05041.
- L-Proline <=> (S)-1-Pyrroline-5-carboxylate. L-Proline + Quinone <=> (S)-1-Pyrroline-5-carboxylate + Hydroquinone (R01253, EC 1.5.5.2). Catalysed by proline dehydrogenase: MPER_03168.
- ATP + Glycerol <=> ADP + sn-Glycerol 3-phosphate (R00847, EC 2.7.1.30). Catalysed by glycerol kinase: MPER_04205.
- Links D-Glyceraldehyde and D-Glycerate. D-Glyceraldehyde + NAD+ + H2O <=> D-Glycerate + NADH + H+ (R01752, EC 1.2.1.3). Catalysed by aldehyde dehydrogenase (NAD+): MPER_03163, MPER_07904, MPER_11178; aldehyde dehydrogenase family 7 member A1: MPER_07485.
- 1,2-Diacyl-sn-glycerol <=> Phosphatidate. Phosphatidate + H2O <=> 1,2-Diacyl-sn-glycerol + Orthophosphate (R02239, EC 3.1.3.4). Catalysed by diacylglycerol diphosphate phosphatase / phosphatidate phosphatase: MPER_04183, MPER_05920.
- Phosphatidylserine <=> Phosphatidylethanolamine. Phosphatidylserine <=> Phosphatidylethanolamine + CO2 (R02055, EC 4.1.1.65). Catalysed by phosphatidylserine decarboxylase: MPER_08326, MPER_10222, MPER_11219.
- Phosphatidylethanolamine <=> Phosphatidate. Phosphatidylethanolamine + H2O <=> Ethanolamine + Phosphatidate (R02051, EC 3.1.4.4). Catalysed by phospholipase D1/2: MPER_04278, MPER_07225, MPER_12129.
- Phosphatidate <=> CDP-diacylglycerol. CTP + Phosphatidate <=> Diphosphate + CDP-diacylglycerol (R01799, EC 2.7.7.41). Catalysed by phosphatidate cytidylyltransferase: MPER_08974.
- Phosphatidylcholine <=> Phosphatidate. Phosphatidylcholine + H2O <=> Phosphatidate + Choline (R01310, EC 3.1.4.4). Catalysed by phospholipase D1/2: MPER_04278, MPER_07225, MPER_12129.
- 1,2-Diacyl-sn-glycerol <=> Phosphatidate. CTP + 1,2-Diacyl-sn-glycerol <=> CDP + Phosphatidate (R09944, EC 2.7.1.174). Catalysed by diacylglycerol kinase (CTP): MPER_10629.
- Phosphatidylethanolamine <=> Phosphatidyl-N-methylethanolamine. S-Adenosyl-L-methionine + Phosphatidylethanolamine <=> S-Adenosyl-L-homocysteine + Phosphatidyl-N-methylethanolamine (R02056, EC 2.1.1.17). Catalysed by phosphatidylethanolamine/phosphatidyl-N-methylethanolamine N-methyltransferase: MPER_10781.
- Phosphatidyl-N-methylethanolamine <=> Phosphatidyl-N-dimethylethanolamine. S-Adenosyl-L-methionine + Phosphatidyl-N-methylethanolamine <=> S-Adenosyl-L-homocysteine + Phosphatidyl-N-dimethylethanolamine (R03424, EC 2.1.1.71). Catalysed by phosphatidylethanolamine/phosphatidyl-N-methylethanolamine N-methyltransferase: MPER_10781.
- Phosphatidyl-N-dimethylethanolamine <=> Phosphatidylcholine. S-Adenosyl-L-methionine + Phosphatidyl-N-dimethylethanolamine <=> S-Adenosyl-L-homocysteine + Phosphatidylcholine (R01320, EC 2.1.1.71). Catalysed by phosphatidylethanolamine/phosphatidyl-N-methylethanolamine N-methyltransferase: MPER_10781.
- ADP <=> ATP. ATP + NDP <=> ADP + Nucleoside triphosphate (R00331, EC 2.7.4.6). Catalysed by nucleoside-diphosphate kinase: MPER_13505.
- N-Methylputrescine <=> 1-Methylpyrrolinium. N-Methylputrescine + Oxygen + H+ <=> 1-Methylpyrrolinium + Hydrogen peroxide + Ammonia (R04027, EC 1.4.3.21). Catalysed by primary-amine oxidase: MPER_07393.
- 4-Hydroxy-3-polyprenylbenzoate <=> 3,4-Dihydroxy-5-polyprenylbenzoate. 4-Hydroxy-3-polyprenylbenzoate + 2 Reduced [2Fe-2S] ferredoxin + Oxygen + 2 H+ <=> 3,4-Dihydroxy-5-polyprenylbenzoate + 2 Oxidized [2Fe-2S] ferredoxin + H2O (R08770, EC 1.14.15.45). Catalysed by 4-hydroxy-3-polyprenylbenzoate 5-hydroxylase / 2-methoxy-6-polyprenylphenol 4-hydroxylase: MPER_08618.
- 3-Methoxy-4-hydroxy-5-polyprenylbenzoate <=> 2-Polyprenyl-6-methoxyphenol. 3-Methoxy-4-hydroxy-5-polyprenylbenzoate <=> 2-Polyprenyl-6-methoxyphenol + CO2 (R08772, EC 4.1.1.130). Catalysed by 4-hydroxy-3-methoxy-5-polyprenylbenzoate decarboxylase: MPER_02657.
- 2-Polyprenyl-6-methoxyphenol <=> 2-Polyprenyl-6-methoxy-1,4-benzoquinone. 2-Polyprenyl-6-methoxyphenol + Oxygen <=> 2-Polyprenyl-6-methoxy-1,4-benzoquinone + H2O (R08773, EC 1.14.13.-). Catalysed by 4-hydroxy-3-polyprenylbenzoate 5-hydroxylase / 2-methoxy-6-polyprenylphenol 4-hydroxylase: MPER_08618.
- 2-Polyprenyl-6-methoxy-1,4-benzoquinone <=> 2-Polyprenyl-3-methyl-6-methoxy-1,4-benzoquinone. 2-Polyprenyl-6-methoxy-1,4-benzoquinone + S-Adenosyl-L-methionine <=> 2-Polyprenyl-3-methyl-6-methoxy-1,4-benzoquinone + S-Adenosyl-L-homocysteine (R08774). Catalysed by 2-methoxy-6-polyprenyl-1,4-benzoquinol methylase: MPER_01520.
- D-Fructose 6-phosphate <=> D-Fructose 1,6-bisphosphate. ATP + D-Fructose 6-phosphate <=> ADP + D-Fructose 1,6-bisphosphate (R00756, EC 2.7.1.11). Catalysed by 6-phosphofructokinase 1: MPER_03527.
- D-Fructose 1,6-bisphosphate <=> Glycerone phosphate + D-Glyceraldehyde 3-phosphate (R01068, EC 4.1.2.13). Catalysed by fructose-bisphosphate aldolase, class I: MPER_07595; fructose-bisphosphate aldolase, class II: MPER_14772.
- D-Glyceraldehyde 3-phosphate <=> Glycerone phosphate (R01015, EC 5.3.1.1). Catalysed by triosephosphate isomerase (TIM): MPER_12017.
- D-Glyceraldehyde 3-phosphate <=> 3-Phospho-D-glyceroyl phosphate. D-Glyceraldehyde 3-phosphate + Orthophosphate + NAD+ <=> 3-Phospho-D-glyceroyl phosphate + NADH + H+ (R01061, EC 1.2.1.12). Catalysed by glyceraldehyde 3-phosphate dehydrogenase (phosphorylating): MPER_11800.
- D-Glyceraldehyde 3-phosphate + D-Fructose 6-phosphate <=> D-Erythrose 4-phosphate + D-Xylulose 5-phosphate. D-Fructose 6-phosphate + D-Glyceraldehyde 3-phosphate <=> D-Erythrose 4-phosphate + D-Xylulose 5-phosphate (R01067, EC 2.2.1.1). Catalysed by transketolase: MPER_07999, MPER_10604.
- D-Glyceraldehyde 3-phosphate + Sedoheptulose 7-phosphate <=> D-Xylulose 5-phosphate + D-Ribose 5-phosphate. Sedoheptulose 7-phosphate + D-Glyceraldehyde 3-phosphate <=> D-Ribose 5-phosphate + D-Xylulose 5-phosphate (R01641, EC 2.2.1.1). Catalysed by transketolase: MPER_07999, MPER_10604.
- D-Ribose 5-phosphate <=> 5-Phospho-alpha-D-ribose 1-diphosphate. ATP + D-Ribose 5-phosphate <=> AMP + 5-Phospho-alpha-D-ribose 1-diphosphate (R01049, EC 2.7.6.1). Catalysed by ribose-phosphate pyrophosphokinase: MPER_10248.
- D-Ribose 5-phosphate <=> D-Ribulose 5-phosphate (R01056, EC 5.3.1.6). Catalysed by ribose 5-phosphate isomerase A: MPER_09493.
- 2-Oxoadipate <=> Glutaryl-CoA. 2-Oxoadipate + CoA + NAD+ <=> Glutaryl-CoA + CO2 + NADH + H+ (R01933, EC 1.2.1.-). Catalysed by dihydrolipoyl dehydrogenase: MPER_13026; 2-oxoglutarate dehydrogenase E2 component (dihydrolipoamide succinyltransferase): MPER_03109.
- Glutaryl-CoA <=> Crotonoyl-CoA. Glutaryl-CoA + Electron-transferring flavoprotein <=> Crotonoyl-CoA + Reduced electron-transferring flavoprotein + CO2 (R02488, EC 1.3.8.6). Catalysed by glutaryl-CoA dehydrogenase: MPER_00969.
- N6-(L-1,3-Dicarboxypropyl)-L-lysine <=> L-Lysine. N6-(L-1,3-Dicarboxypropyl)-L-lysine + NAD+ + H2O <=> L-Lysine + 2-Oxoglutarate + NADH + H+ (R00715, EC 1.5.1.7). Catalysed by saccharopine dehydrogenase (NAD+, L-lysine forming): MPER_10902.
- L-2-Aminoadipate <=> L-2-Aminoadipate 6-semialdehyde. L-2-Aminoadipate 6-semialdehyde + NAD+ + H2O <=> L-2-Aminoadipate + NADH + H+ (R03102, EC 1.2.1.31). Catalysed by aldehyde dehydrogenase family 7 member A1: MPER_07485.
- L-2-Aminoadipate <=> L-2-Aminoadipate 6-semialdehyde. L-2-Aminoadipate 6-semialdehyde + NADP+ + H2O <=> L-2-Aminoadipate + NADPH + H+ (R03103, EC 1.2.1.31). Catalysed by aldehyde dehydrogenase family 7 member A1: MPER_07485.
- Cephalosporin C <=> (7R)-7-(5-Carboxy-5-oxopentanoyl)aminocephalosporinate. Cephalosporin C + H2O + Oxygen <=> (7R)-7-(5-Carboxy-5-oxopentanoyl)aminocephalosporinate + Ammonia + Hydrogen peroxide (R07400, EC 1.4.3.3). Catalysed by D-amino-acid oxidase: MPER_01474, MPER_03223, MPER_13168.
- L-Arginine <=> Urea + L-Ornithine. L-Arginine + H2O <=> L-Ornithine + Urea (R00551, EC 3.5.3.1). Catalysed by arginase: MPER_06441.
- Isocitrate <=> 2-Oxoglutarate. Isocitrate + NAD+ <=> 2-Oxoglutarate + CO2 + NADH + H+ (R00709, EC 1.1.1.41). Catalysed by isocitrate dehydrogenase (NAD+): MPER_05795.
- D-Glucose 1-phosphate <=> alpha-D-Glucose 6-phosphate (R00959, EC 5.4.2.2). Catalysed by phosphoglucomutase: MPER_15840.
- alpha-D-Glucose 6-phosphate <=> beta-D-Glucose 6-phosphate (R02739, EC 5.1.3.15, 5.3.1.9). Catalysed by glucose-6-phosphate 1-epimerase: MPER_05682; glucose-6-phosphate isomerase: MPER_13069.
- beta-D-Glucose 6-phosphate <=> D-Glucono-1,5-lactone 6-phosphate. beta-D-Glucose 6-phosphate + NADP+ <=> D-Glucono-1,5-lactone 6-phosphate + NADPH + H+ (R02736, EC 1.1.1.363, 1.1.1.49). Catalysed by glucose-6-phosphate 1-dehydrogenase: MPER_06249, MPER_07603.
- D-Glucono-1,5-lactone 6-phosphate <=> 6-Phospho-D-gluconate. D-Glucono-1,5-lactone 6-phosphate + H2O <=> 6-Phospho-D-gluconate (R02035, EC 3.1.1.31). Catalysed by 6-phosphogluconolactonase: MPER_07329.
- beta-D-Glucose 6-phosphate <=> D-Glucono-1,5-lactone 6-phosphate. beta-D-Glucose 6-phosphate + NAD+ <=> D-Glucono-1,5-lactone 6-phosphate + NADH + H+ (R10907, EC 1.1.1.363). Catalysed by glucose-6-phosphate 1-dehydrogenase: MPER_06249, MPER_07603.
- alpha-D-Glucose 6-phosphate <=> beta-D-Fructose 6-phosphate (R02740, EC 5.3.1.9). Catalysed by glucose-6-phosphate isomerase: MPER_13069.
- alpha-D-Glucose 6-phosphate <=> D-Fructose 6-phosphate (R13199, EC 5.3.1.9). Catalysed by glucose-6-phosphate isomerase: MPER_13069.
- D-Glucose 1-phosphate <=> D-Glucose 6-phosphate (R08639, EC 5.4.2.2). Catalysed by phosphoglucomutase: MPER_15840.
- D-Glucose 6-phosphate <=> D-Glucose. ATP + D-Glucose <=> ADP + D-Glucose 6-phosphate (R00299, EC 2.7.1.1). Catalysed by hexokinase: MPER_06863.
- D-Glucose 6-phosphate <=> D-Fructose 6-phosphate (R00771, EC 5.3.1.9). Catalysed by glucose-6-phosphate isomerase: MPER_13069.
- 1D-myo-Inositol 3-phosphate <=> myo-Inositol. 1D-myo-Inositol 3-phosphate + H2O <=> myo-Inositol + Orthophosphate (R01187, EC 3.1.3.25). Catalysed by myo-inositol-1(or 4)-monophosphatase: MPER_09908.
- Starch <=> D-Glucose 1-phosphate. Starch + Orthophosphate <=> Amylose + D-Glucose 1-phosphate (R02111, EC 2.4.1.1). Catalysed by glycogen debranching enzyme: MPER_03030, MPER_11198.
- Starch <=> Maltose + Dextrin. Starch <=> Dextrin + Maltose (R02112, EC 3.2.1.1). Catalysed by alpha-amylase: MPER_08387.
- Maltodextrin <=> Maltose. Maltodextrin + H2O <=> Maltose (R11262, EC 3.2.1.1). Catalysed by alpha-amylase: MPER_08387.
- alpha,alpha-Trehalose <=> D-Glucose. alpha,alpha-Trehalose + H2O <=> 2 D-Glucose (R00010, EC 3.2.1.28). Catalysed by alpha,alpha-trehalase: MPER_06469, MPER_08200, MPER_11142.
- L-Homoserine <=> O-Succinyl-L-homoserine. Succinyl-CoA + L-Homoserine <=> CoA + O-Succinyl-L-homoserine (R01777, EC 2.3.1.46). Catalysed by homoserine O-acetyltransferase/O-succinyltransferase: MPER_09330.
- O-Succinyl-L-homoserine <=> Succinate + L-Cystathionine. O-Succinyl-L-homoserine + L-Cysteine <=> L-Cystathionine + Succinate (R03260, EC 2.5.1.48). Catalysed by cystathionine gamma-synthase: MPER_02786, MPER_04401.
- Succinate <=> Succinyl-CoA. GTP + Succinate + CoA <=> GDP + Orthophosphate + Succinyl-CoA (R00432, EC 6.2.1.4). Catalysed by succinyl-CoA synthetase alpha subunit: MPER_12266; succinyl-CoA synthetase beta subunit: MPER_11085.
- Succinate <=> Succinyl-CoA. ITP + Succinate + CoA <=> IDP + Orthophosphate + Succinyl-CoA (R00727, EC 6.2.1.4). Catalysed by succinyl-CoA synthetase alpha subunit: MPER_12266; succinyl-CoA synthetase beta subunit: MPER_11085.
- Succinate <=> Fumarate. Quinone + Succinate <=> Hydroquinone + Fumarate (R02164, EC 1.3.5.1). Catalysed by succinate dehydrogenase (ubiquinone) cytochrome b560 subunit: MPER_05360.
- L-Threonine <=> Glycine. L-Threonine <=> Glycine + Acetaldehyde (R00751, EC 4.1.2.48). Catalysed by threonine aldolase: MPER_09666.
- L-Threonine <=> 2-Oxobutanoate. L-Threonine <=> 2-Oxobutanoate + Ammonia (R00996, EC 4.3.1.19). Catalysed by threonine dehydratase: MPER_09570; L-serine/L-threonine ammonia-lyase: MPER_05239, MPER_11673.
- Aminofructose 6-phosphate <=> Iminoerythrose 4-phosphate. Aminofructose 6-phosphate + D-Ribose 5-phosphate <=> Iminoerythrose 4-phosphate + Sedoheptulose 7-phosphate (R06590, EC 2.2.1.1). Catalysed by transketolase: MPER_07999, MPER_10604.
- Cadaverine <=> 5-Aminopentanal. Cadaverine + H2O + Oxygen <=> 5-Aminopentanal + Ammonia + Hydrogen peroxide (R06740, EC 1.4.3.21). Catalysed by primary-amine oxidase: MPER_07393.
- AMP <=> ADP. ATP + AMP <=> 2 ADP (R00127, EC 2.7.4.3). Catalysed by adenylate kinase: MPER_04535.
- IMP <=> 1-(5'-Phosphoribosyl)-5-formamido-4-imidazolecarboxamide. IMP + H2O <=> 1-(5'-Phosphoribosyl)-5-formamido-4-imidazolecarboxamide (R01127, EC 3.5.4.10). Catalysed by phosphoribosylaminoimidazolecarboxamide formyltransferase / IMP cyclohydrolase: MPER_08844.
- IMP <=> Xanthosine 5'-phosphate. IMP + NAD+ + H2O <=> Xanthosine 5'-phosphate + NADH + H+ (R01130, EC 1.1.1.205). Catalysed by IMP dehydrogenase: MPER_11707.
- Xanthosine <=> Xanthine. Xanthosine + Orthophosphate <=> Xanthine + alpha-D-Ribose 1-phosphate (R02297, EC 2.4.2.1). Catalysed by purine-nucleoside phosphorylase: MPER_05096.
- Sulfate <=> Adenylyl sulfate. ATP + Sulfate <=> Diphosphate + Adenylyl sulfate (R00529, EC 2.7.7.4). Catalysed by sulfate adenylyltransferase: MPER_08634.
- L-Asparagine <=> L-Aspartate. ATP + L-Aspartate + L-Glutamine + H2O <=> AMP + Diphosphate + L-Asparagine + L-Glutamate (R00578, EC 6.3.5.4). Catalysed by asparagine synthase (glutamine-hydrolysing): MPER_07359, MPER_12605.
- Ethanol <=> Acetaldehyde. Ethanol + NAD+ <=> Acetaldehyde + NADH + H+ (R00754, EC 1.1.1.1). Catalysed by alcohol dehydrogenase, propanol-preferring: MPER_06392.
- Butanoyl-CoA <=> Crotonoyl-CoA. Butanoyl-CoA + FAD <=> FADH2 + Crotonoyl-CoA (R01175, EC 1.3.8.7). Catalysed by acyl-CoA dehydrogenase: MPER_09219.
- alpha-D-Glucose <=> beta-D-Glucose (R01602, EC 5.1.3.3). Catalysed by aldose 1-epimerase: MPER_07412, MPER_08278, MPER_10990.
- beta-D-Glucose <=> beta-D-Glucose 6-phosphate. ATP + beta-D-Glucose <=> ADP + beta-D-Glucose 6-phosphate (R01600, EC 2.7.1.1). Catalysed by hexokinase: MPER_06863.
- alpha-D-Glucose <=> alpha-D-Glucose 6-phosphate. ATP + alpha-D-Glucose <=> ADP + alpha-D-Glucose 6-phosphate (R01786, EC 2.7.1.1). Catalysed by hexokinase: MPER_06863.
- Prunasin <=> Mandelonitrile. Prunasin + H2O <=> Mandelonitrile + D-Glucose (R02558, EC 3.2.1.21). Catalysed by beta-glucosidase: MPER_05195; beta-glucosidase: MPER_05155, MPER_07122, MPER_08002.
- Prunasin <=> Amygdalin. Prunasin + D-Glucose <=> Amygdalin + H2O (R02985, EC 3.2.1.21). Catalysed by beta-glucosidase: MPER_05195; beta-glucosidase: MPER_05155, MPER_07122, MPER_08002.
- (S)-3-Hydroxybutanoyl-CoA <=> Crotonoyl-CoA. (S)-3-Hydroxybutanoyl-CoA <=> Crotonoyl-CoA + H2O (R03026, EC 4.2.1.17). Catalysed by enoyl-CoA hydratase: MPER_08546.
- (S)-2-Methylbutanoyl-CoA <=> 2-Methylbut-2-enoyl-CoA. (S)-2-Methylbutanoyl-CoA + Acceptor <=> 2-Methylbut-2-enoyl-CoA + Reduced acceptor (R03172, EC 1.3.8.7). Catalysed by acyl-CoA dehydrogenase: MPER_09219.
- Links (S)-2-Methylbutanoyl-CoA and CoA. (S)-2-Methylbutanoyl-CoA + Enzyme N6-(dihydrolipoyl)lysine <=> CoA + [Dihydrolipoyllysine-residue (2-methylpropanoyl)transferase] S-(2-methylbutanoyl)dihydrolipoyllysine (R03174, EC 2.3.1.168). Catalysed by 2-oxoisovalerate dehydrogenase E2 component (dihydrolipoyl transacylase): MPER_12517.
- 5-Phosphoribosylamine <=> 5'-Phosphoribosylglycinamide. ATP + 5-Phosphoribosylamine + Glycine <=> ADP + Orthophosphate + 5'-Phosphoribosylglycinamide (R04144, EC 6.3.4.13). Catalysed by phosphoribosylamine--glycine ligase / phosphoribosylformylglycinamidine cyclo-ligase: MPER_11028.
- 2-(Formamido)-N1-(5'-phosphoribosyl)acetamidine <=> Aminoimidazole ribotide. ATP + 2-(Formamido)-N1-(5'-phosphoribosyl)acetamidine <=> ADP + Orthophosphate + Aminoimidazole ribotide (R04208, EC 6.3.3.1). Catalysed by phosphoribosylamine--glycine ligase / phosphoribosylformylglycinamidine cyclo-ligase: MPER_11028.
- 1-(5-Phospho-D-ribosyl)-5-amino-4-imidazolecarboxylate <=> Aminoimidazole ribotide. 1-(5-Phospho-D-ribosyl)-5-amino-4-imidazolecarboxylate <=> Aminoimidazole ribotide + CO2 (R04209, EC 4.1.1.21). Catalysed by phosphoribosylaminoimidazole carboxylase: MPER_11161.
- 1-(5-Phospho-D-ribosyl)-5-amino-4-imidazolecarboxylate <=> 1-(5'-Phosphoribosyl)-5-amino-4-(N-succinocarboxamide)-imidazole. ATP + 1-(5-Phospho-D-ribosyl)-5-amino-4-imidazolecarboxylate + L-Aspartate <=> ADP + Orthophosphate + 1-(5'-Phosphoribosyl)-5-amino-4-(N-succinocarboxamide)-imidazole (R04591, EC 6.3.2.6). Catalysed by phosphoribosylaminoimidazole-succinocarboxamide synthase: MPER_11578.
- 1-(5'-Phosphoribosyl)-5-amino-4-imidazolecarboxamide <=> 1-(5'-Phosphoribosyl)-5-formamido-4-imidazolecarboxamide. 10-Formyltetrahydrofolate + 1-(5'-Phosphoribosyl)-5-amino-4-imidazolecarboxamide <=> Tetrahydrofolate + 1-(5'-Phosphoribosyl)-5-formamido-4-imidazolecarboxamide (R04560, EC 2.1.2.3). Catalysed by phosphoribosylaminoimidazolecarboxamide formyltransferase / IMP cyclohydrolase: MPER_08844.
- (2S,3S)-3-Hydroxy-2-methylbutanoyl-CoA <=> 2-Methylbut-2-enoyl-CoA. (2S,3S)-3-Hydroxy-2-methylbutanoyl-CoA <=> 2-Methylbut-2-enoyl-CoA + H2O (R04204, EC 4.2.1.17). Catalysed by enoyl-CoA hydratase: MPER_08546.
- UDP-glucose <=> D-Glucose 1-phosphate. UTP + D-Glucose 1-phosphate <=> Diphosphate + UDP-glucose (R00289, EC 2.7.7.9). Catalysed by UTP--glucose-1-phosphate uridylyltransferase: MPER_00353.
- D-Fructose <=> D-Fructose 6-phosphate. ATP + D-Fructose <=> ADP + D-Fructose 6-phosphate (R00760, EC 2.7.1.1). Catalysed by hexokinase: MPER_06863.
- UDP-glucose <=> alpha,alpha'-Trehalose 6-phosphate. UDP-glucose + alpha-D-Glucose 6-phosphate <=> UDP + alpha,alpha'-Trehalose 6-phosphate (R02737, EC 2.4.1.15). Catalysed by trehalose 6-phosphate synthase: MPER_05305, MPER_07093.
- (S)-3-Methyl-2-oxopentanoic acid + Enzyme N6-(lipoyl)lysine <=> [Dihydrolipoyllysine-residue (2-methylpropanoyl)transferase] S-(2-methylbutanoyl)dihydrolipoyllysine + CO2 (R04225, EC 1.2.4.4). Catalysed by 2-oxoisovalerate dehydrogenase E1 component subunit beta: MPER_02934.
- Enzyme N6-(dihydrolipoyl)lysine + NAD+ <=> Enzyme N6-(lipoyl)lysine + NADH + H+ (R07618, EC 1.8.1.4). Catalysed by dihydrolipoyl dehydrogenase: MPER_13026.

## Other genes on the map
- MPER_07351: hypothetical protein [K01568; EC 4.1.1.1]

The pathway described above: Biosynthesis of secondary metabolites - Moniliophthora perniciosa
KEGG pathway mpr01110
